L-phenylalanine biosynthesis I in an organism or community that the file does not name
Subsystem of PC (cumbof/muODE), a genome-scale metabolic model of an organism or community that the file does not name. It holds 12 reactions and 2 genes.

reaction | equation | compartment | EC | gene rule | PMID
Chorismate pyruvatemutase | Chorismate => Prephenate | cytosol | 5.4.99.5 | CP102288_1_1415 | -
L-arogenate:2-oxoglutarate aminotransferase | Oxaloacetate + Pretyrosine <=> L-Aspartate + Prephenate | cytosol | 2.6.1.1, 2.6.1.57, 2.6.1.27 | CP102288_1_16 | -
L-Aspartate:2-oxoglutarate aminotransferase | 2-Oxoglutarate + L-Aspartate <=> L-Glutamate + Oxaloacetate | cytosol | 2.6.1.1, 2.6.1.57, 2.6.1.27 | CP102288_1_16 | -
L-Tryptophan:2-oxoglutarate aminotransferase | 2-Oxoglutarate + L-Tryptophan <=> L-Glutamate + Indolepyruvate | cytosol | 2.6.1.1, 2.6.1.57, 2.6.1.27 | CP102288_1_16 | -
L-Phenylalanine:2-oxoglutarate aminotransferase | 2-Oxoglutarate + L-Phenylalanine <=> L-Glutamate + Phenylpyruvate | cytosol | 2.6.1.1, 2.6.1.57, 2.6.1.27 | CP102288_1_16 | -
L-Tyrosine:2-oxoglutarate aminotransferase | 2-Oxoglutarate + L-Tyrosine <=> L-Glutamate + p-hydroxyphenylpyruvate | cytosol | 2.6.1.1, 2.6.1.57, 2.6.1.27 | CP102288_1_16 | -
L-Cysteine:2-oxoglutarate aminotransferase | 2-Oxoglutarate + L-Cysteine <=> L-Glutamate + Mercaptopyruvate | cytosol | 2.6.1.1, 2.6.1.57, 2.6.1.27 | CP102288_1_16 | -
L-Cysteate:2-oxoglutarate aminotransferase | 2-Oxoglutarate + L-Cysteate <=> L-Glutamate + 3-Sulfopyruvate | cytosol | 2.6.1.1, 2.6.1.57, 2.6.1.27 | CP102288_1_16 | -
3-Sulfino-L-alanine:2-oxoglutarate aminotransferase | 2-Oxoglutarate + 3-Sulfinoalanine <=> L-Glutamate + 3-Sulfinopyruvate | cytosol | 2.6.1.1, 2.6.1.57, 2.6.1.27 | CP102288_1_16 | -
5-Hydroxy-L-tryptophan:2-oxoglutarate aminotransferase | 2-Oxoglutarate + 5-Hydroxy-L-tryptophan <=> L-Glutamate + 5-Hydroxyindolepyruvate | cytosol | 2.6.1.1, 2.6.1.57, 2.6.1.27 | CP102288_1_16 | -
2-keto-4-methylthiobutyrate transamination | L-Glutamate + 4-methylthio 2-oxobutyrate <=> 2-Oxoglutarate + L-Methionine | cytosol | 2.6.1.1, 2.6.1.57, 2.6.1.27 | CP102288_1_16 | -
L-erythro-4-Hydroxyglutamate:2-oxoglutarate aminotransferase | 2-Oxoglutarate + (2S,4R)-2-amino-4-hydroxypentanedioate <=> L-Glutamate + (2R)-2-hydroxy-4-oxopentanedioate | cytosol | 2.6.1.1, 2.6.1.57, 2.6.1.27 | CP102288_1_16 | -